Pathway: Styrene degradation - Pseudomonas sp. MPC6
KEGG pathway psmp00643
Organism: Pseudomonas sp. MPC6
Projected from a reference pathway through KEGG orthologs, so not all of it need apply to this organism.
Only part of this genome's gene assignments is listed here.
Class: Metabolism > Xenobiotics biodegradation and metabolism

Reactions
  4-Maleylacetoacetate <=> 4-Fumarylacetoacetate (R03181, EC 5.2.1.2). Catalysed by maleylacetoacetate isomerase: maiA (ELQ88_29390).
